Beta-alanine metabolism in Bacteroides vulgatus ERR2230091
Subsystem of AGORA2 Bacteroides vulgatus ERR2230091, a genome-scale metabolic model of Bacteroides vulgatus ERR2230091, version 2.01. It holds 4 reactions and 2 genes.

1. Aminobutyraldehyde Dehydrogenase (ABUTD), EC 1.2.1.-, 1.2.1.19, 1.2.1.3
   4-Aminobutanal + Water + Nicotinamide adenine dinucleotide → 4-Aminobutanoate + 2 proton + Nicotinamide adenine dinucleotide - reduced  (cytosol)
   Genes: ERR2230091.contigs.RAST.CDS.2271
   Rhea 19108; KEGG R02549; MetaNetX MNXR95191

2. 4-Aminobutyraldehyde:nad[c]+ oxidoreductase (ABUTR), EC 1.2.1.3
   4-Aminobutanal + Water + Nicotinamide adenine dinucleotide phosphate ⇌ 4-Aminobutanoate + 2 proton + Nicotinamide adenine dinucleotide phosphate - reduced  (cytosol)
   Genes: ERR2230091.contigs.RAST.CDS.2271
   MetaNetX MNXR14923

3. Aspartate 1-Decarboxylase (ASP1DC), EC 4.1.1.11, 4.1.1.15
   L-aspartate + proton → beta-alanine + Carbon dioxide  (cytosol)
   Genes: ERR2230091.contigs.RAST.CDS.3016
   Rhea 19500; KEGG R00489; MetaNetX MNXR96077

4. Beta-Aminopropion Aldehyde:NAD+ Oxidoreductase (BAMPPALDOX)
   beta-Aminopropion aldehyde + Water + Nicotinamide adenine dinucleotide → beta-alanine + 2 proton + Nicotinamide adenine dinucleotide - reduced  (cytosol)
   Genes: ERR2230091.contigs.RAST.CDS.2271
   MetaNetX MNXR95891

Genes: ERR2230091.contigs.RAST.CDS.2271, ERR2230091.contigs.RAST.CDS.3016